2-methylcitrate cycle II in an organism or community that the file does not name
Subsystem of 4_gapfilling_aucome (AuReMe/MeneVal), a genome-scale metabolic model of an organism or community that the file does not name. It holds 4 reactions and 4 genes.

1. Aconitate hydratase 2
   (2R,3S)-2-methylisocitrate <-> cis-2-methylaconitate + H2O  (cytosol)
   Genes: c0147

2. Probable methylisocitrate lyase
   (2R,3S)-2-methylisocitrate <-> succinate + pyruvate  (cytosol)
   Genes: c0451

3. Propionate--CoA ligase
   CoA + propanoate + ATP -> propanoyl-CoA + diphosphate + AMP  (cytosol)
   Genes: c0454

4. 2-methylcitrate synthase
   propanoyl-CoA + H2O + oxaloacetate <-> (2S,3S)-2-methylcitrate + CoA + H+  (cytosol)
   Genes: c0452